One subsystem of bin32.fa_assembly.RAST.mdl (vicru93/Community-scale-metabolic-modelling-in-AD), a genome-scale metabolic model of an organism or community that the file does not name: 9 reactions and 6 genes.
The model file names no subsystems; reactions are grouped by the subsystem or pathway that their identifiers have in BiGG, VMH, KEGG or MetaCyc, so a group may be only a fragment of its pathway.

- 2-Oxoglutarate + L-Isoleucine <-> L-Glutamate + 3MOP in the cytosol. L-Isoleucine:2-oxoglutarate aminotransferase (EC 2.6.1.42), encoded by bin32.fa_assembly.RAST.CDS.2663 and bin32.fa_assembly.RAST.CDS.2194 and bin32.fa_assembly.RAST.CDS.2194_mRNA and bin32.fa_assembly.RAST.CDS.2663_mRNA. Rhea 24804; KEGG R02199; MetaNetX MNXR96228.
- 2-Oxoglutarate + L-Valine <-> L-Glutamate + 3-Methyl-2-oxobutanoate in the cytosol. L-Valine:2-oxoglutarate aminotransferase (EC 2.6.1.6, 2.6.1.42), encoded by bin32.fa_assembly.RAST.CDS.2663 and bin32.fa_assembly.RAST.CDS.2194 and bin32.fa_assembly.RAST.CDS.2194_mRNA and bin32.fa_assembly.RAST.CDS.2663_mRNA. Rhea 24816; KEGG R01214; MetaNetX MNXR96230.
- 2-Oxoglutarate + L-Leucine <-> L-Glutamate + 4MOP in the cytosol. L-Leucine:2-oxoglutarate aminotransferase (EC 2.6.1.6, 2.6.1.67, 2.6.1.42), encoded by bin32.fa_assembly.RAST.CDS.2663 and bin32.fa_assembly.RAST.CDS.2194 and bin32.fa_assembly.RAST.CDS.2194_mRNA and bin32.fa_assembly.RAST.CDS.2663_mRNA. Rhea 18324; KEGG R01090; MetaNetX MNXR96229.
- TPP + H+ + 4MOP -> CO2 + 3-Methyl-1-hydroxybutyl-TPP in the cytosol. rxn07432 (EC 1.2.4.4), encoded by bin32.fa_assembly.RAST.CDS.19 and bin32.fa_assembly.RAST.CDS.19_mRNA. KEGG R07601; MetaNetX MNXR142261, MNXR101698.
- Lipoamide + 3-Methyl-1-hydroxybutyl-TPP <-> TPP + S-(3-Methylbutanoyl)-dihydrolipoamide-E in the cytosol. rxn07433 (EC 1.2.4.4), encoded by bin32.fa_assembly.RAST.CDS.19 and bin32.fa_assembly.RAST.CDS.19_mRNA. KEGG R07602; MetaNetX MNXR142262, MNXR111209.
- Lipoamide + 2-Methyl-1-hydroxypropyl-TPP <-> TPP + S-(2-Methylpropionyl)-dihydrolipoamide in the cytosol. rxn07431 (EC 1.2.4.4), encoded by bin32.fa_assembly.RAST.CDS.19 and bin32.fa_assembly.RAST.CDS.19_mRNA. KEGG R07600; MetaNetX MNXR142260, MNXR111208.
- TPP + H+ + 3MOP -> CO2 + 2-Methyl-1-hydroxybutyl-TPP in the cytosol. rxn07434 (EC 1.2.4.4), encoded by bin32.fa_assembly.RAST.CDS.19 and bin32.fa_assembly.RAST.CDS.19_mRNA. KEGG R07603; MetaNetX MNXR142263, MNXR101697.
- Lipoamide + 2-Methyl-1-hydroxybutyl-TPP <-> TPP + S-(2-Methylbutanoyl)-dihydrolipoamide-E in the cytosol. rxn07435 (EC 1.2.4.4), encoded by bin32.fa_assembly.RAST.CDS.19 and bin32.fa_assembly.RAST.CDS.19_mRNA. KEGG R07604; MetaNetX MNXR142264, MNXR111210.
- TPP + H+ + 3-Methyl-2-oxobutanoate -> CO2 + 2-Methyl-1-hydroxypropyl-TPP in the cytosol. rxn07430 (EC 1.2.4.4), encoded by bin32.fa_assembly.RAST.CDS.19 and bin32.fa_assembly.RAST.CDS.19_mRNA. KEGG R07599; MetaNetX MNXR101693, MNXR142259.

Subsystem: Valine, leucine and isoleucine degradation